A KEGG organism pathway
Organism: Pseudomonas phytophila (Prokaryotes > Bacteria > other Gammaproteobacteria > Pseudomonas) (part 1 of 9)
Projected from a reference pathway through KEGG orthologs, so not all of it need apply to this organism.

[Reaction sequence 1]
Step 1: Acetyl-[acyl-carrier protein] + Malonyl-[acyl-carrier protein] <=> Acetoacetyl-[acp]. Acetyl-[acyl-carrier protein] + Malonyl-[acyl-carrier protein] <=> Acetoacetyl-[acp] + CO2 + Acyl-carrier protein (R04355, EC 2.3.1.179, 2.3.1.41). Catalysed by 3-oxoacyl-[acyl-carrier-protein] synthase I: K3169_02940, fabB (K3169_18675); 3-oxoacyl-[acyl-carrier-protein] synthase II: K3169_02925, fabF (K3169_09245), fabF (K3169_22030).
Step 2: Acetoacetyl-[acp] <=> (3R)-3-Hydroxybutanoyl-[acyl-carrier protein]. (3R)-3-Hydroxybutanoyl-[acyl-carrier protein] + NADP+ <=> Acetoacetyl-[acp] + NADPH + H+ (R04533, EC 1.1.1.100). Catalysed by 3-oxoacyl-[acyl-carrier protein] reductase: K3169_01455, fabG (K3169_02930), fabG (K3169_09235), K3169_20535, K3169_26425.
Step 3: (3R)-3-Hydroxybutanoyl-[acyl-carrier protein] <=> But-2-enoyl-[acyl-carrier protein]. (3R)-3-Hydroxybutanoyl-[acyl-carrier protein] <=> But-2-enoyl-[acyl-carrier protein] + H2O (R04428, EC 4.2.1.59). Catalysed by 3-hydroxyacyl-[acyl-carrier protein] dehydratase / trans-2-decenoyl-[acyl-carrier protein] isomerase: fabA (K3169_18670); 3-hydroxyacyl-[acyl-carrier-protein] dehydratase: fabZ (K3169_08045).
Step 4: But-2-enoyl-[acyl-carrier protein] <=> Butyryl-[acp]. Butyryl-[acp] + NAD+ <=> But-2-enoyl-[acyl-carrier protein] + NADH + H+ (R04429, EC 1.3.1.9). Catalysed by enoyl-[acyl-carrier protein] reductase I: fabI (K3169_20485). Alternatively: Butyryl-[acp] + NADP+ <=> But-2-enoyl-[acyl-carrier protein] + NADPH + H+ (R04430, EC 1.3.1.10). Catalysed by enoyl-[acyl-carrier protein] reductase I: fabI.
Step 5: Butyryl-[acp] + Malonyl-[acyl-carrier protein] <=> 3-Oxohexanoyl-[acp]. Butyryl-[acp] + Malonyl-[acyl-carrier protein] <=> 3-Oxohexanoyl-[acp] + CO2 + Acyl-carrier protein (R04952, EC 2.3.1.179, 2.3.1.41). Catalysed by 3-oxoacyl-[acyl-carrier-protein] synthase I: K3169_02940, fabB; 3-oxoacyl-[acyl-carrier-protein] synthase II: K3169_02925, fabF.
Step 6: 3-Oxohexanoyl-[acp] <=> (3R)-3-Hydroxyhexanoyl-[acyl-carrier protein]. (3R)-3-Hydroxyhexanoyl-[acyl-carrier protein] + NADP+ <=> 3-Oxohexanoyl-[acp] + NADPH + H+ (R04953, EC 1.1.1.100). Catalysed by 3-oxoacyl-[acyl-carrier protein] reductase: K3169_01455, fabG, K3169_20535, K3169_26425.
Step 7: (3R)-3-Hydroxyhexanoyl-[acyl-carrier protein] <=> trans-Hex-2-enoyl-[acp]. (3R)-3-Hydroxyhexanoyl-[acyl-carrier protein] <=> trans-Hex-2-enoyl-[acp] + H2O (R04954, EC 4.2.1.59). Catalysed by 3-hydroxyacyl-[acyl-carrier protein] dehydratase / trans-2-decenoyl-[acyl-carrier protein] isomerase: fabA; 3-hydroxyacyl-[acyl-carrier-protein] dehydratase: fabZ.
Step 8: trans-Hex-2-enoyl-[acp] <=> Hexanoyl-[acp]. Hexanoyl-[acp] + NAD+ <=> trans-Hex-2-enoyl-[acp] + NADH + H+ (R04955, EC 1.3.1.9). Catalysed by enoyl-[acyl-carrier protein] reductase I: fabI. Alternatively: Hexanoyl-[acp] + NADP+ <=> trans-Hex-2-enoyl-[acp] + NADPH + H+ (R04956, EC 1.3.1.10). Catalysed by enoyl-[acyl-carrier protein] reductase I: fabI.
Step 9: Hexanoyl-[acp] + Malonyl-[acyl-carrier protein] <=> 3-Oxooctanoyl-[acp]. Hexanoyl-[acp] + Malonyl-[acyl-carrier protein] <=> 3-Oxooctanoyl-[acp] + CO2 + Acyl-carrier protein (R04957, EC 2.3.1.179, 2.3.1.41). Catalysed by 3-oxoacyl-[acyl-carrier-protein] synthase I: K3169_02940, fabB; 3-oxoacyl-[acyl-carrier-protein] synthase II: K3169_02925, fabF.
Step 10: 3-Oxooctanoyl-[acp] <=> (3R)-3-Hydroxyoctanoyl-[acyl-carrier protein]. (3R)-3-Hydroxyoctanoyl-[acyl-carrier protein] + NADP+ <=> 3-Oxooctanoyl-[acp] + NADPH + H+ (R04536, EC 1.1.1.100). Catalysed by 3-oxoacyl-[acyl-carrier protein] reductase: K3169_01455, fabG, K3169_20535, K3169_26425.
Step 11: (3R)-3-Hydroxyoctanoyl-[acyl-carrier protein] <=> trans-Oct-2-enoyl-[acp]. (3R)-3-Hydroxyoctanoyl-[acyl-carrier protein] <=> trans-Oct-2-enoyl-[acp] + H2O (R04537, EC 4.2.1.59). Catalysed by 3-hydroxyacyl-[acyl-carrier protein] dehydratase / trans-2-decenoyl-[acyl-carrier protein] isomerase: fabA; 3-hydroxyacyl-[acyl-carrier-protein] dehydratase: fabZ.
Step 12: trans-Oct-2-enoyl-[acp] <=> Octanoyl-[acp]. Octanoyl-[acp] + NAD+ <=> trans-Oct-2-enoyl-[acp] + NADH + H+ (R04958, EC 1.3.1.9). Catalysed by enoyl-[acyl-carrier protein] reductase I: fabI. Alternatively: Octanoyl-[acp] + NADP+ <=> trans-Oct-2-enoyl-[acp] + NADPH + H+ (R04959, EC 1.3.1.10). Catalysed by enoyl-[acyl-carrier protein] reductase I: fabI.
Step 13: Octanoyl-[acp] + Malonyl-[acyl-carrier protein] <=> 3-Oxodecanoyl-[acp]. Octanoyl-[acp] + Malonyl-[acyl-carrier protein] <=> 3-Oxodecanoyl-[acp] + CO2 + Acyl-carrier protein (R04960, EC 2.3.1.179, 2.3.1.41). Catalysed by 3-oxoacyl-[acyl-carrier-protein] synthase I: K3169_02940, fabB; 3-oxoacyl-[acyl-carrier-protein] synthase II: K3169_02925, fabF.
Step 14: 3-Oxodecanoyl-[acp] <=> (3R)-3-Hydroxydecanoyl-[acyl-carrier protein]. (3R)-3-Hydroxydecanoyl-[acyl-carrier protein] + NADP+ <=> 3-Oxodecanoyl-[acp] + NADPH (R04534, EC 1.1.1.100). Catalysed by 3-oxoacyl-[acyl-carrier protein] reductase: K3169_01455, fabG, K3169_20535, K3169_26425.
Step 15: (3R)-3-Hydroxydecanoyl-[acyl-carrier protein] <=> trans-Dec-2-enoyl-[acp]. (3R)-3-Hydroxydecanoyl-[acyl-carrier protein] <=> trans-Dec-2-enoyl-[acp] + H2O (R04535, EC 4.2.1.59). Catalysed by 3-hydroxyacyl-[acyl-carrier protein] dehydratase / trans-2-decenoyl-[acyl-carrier protein] isomerase: fabA; 3-hydroxyacyl-[acyl-carrier-protein] dehydratase: fabZ.
Step 16: trans-Dec-2-enoyl-[acp] <=> Decanoyl-[acp]. Decanoyl-[acp] + NAD+ <=> trans-Dec-2-enoyl-[acp] + NADH + H+ (R04961, EC 1.3.1.9). Catalysed by enoyl-[acyl-carrier protein] reductase I: fabI. Alternatively: Decanoyl-[acp] + NADP+ <=> trans-Dec-2-enoyl-[acp] + NADPH + H+ (R04962, EC 1.3.1.10). Catalysed by enoyl-[acyl-carrier protein] reductase I: fabI.
Step 17: Decanoyl-[acp] + Malonyl-[acyl-carrier protein] <=> 3-Oxododecanoyl-[acp]. Decanoyl-[acp] + Malonyl-[acyl-carrier protein] <=> 3-Oxododecanoyl-[acp] + CO2 + Acyl-carrier protein (R04963, EC 2.3.1.179, 2.3.1.41). Catalysed by 3-oxoacyl-[acyl-carrier-protein] synthase I: K3169_02940, fabB; 3-oxoacyl-[acyl-carrier-protein] synthase II: K3169_02925, fabF.
Step 18: 3-Oxododecanoyl-[acp] <=> (3R)-3-Hydroxydodecanoyl-[acyl-carrier protein]. (3R)-3-Hydroxydodecanoyl-[acyl-carrier protein] + NADP+ <=> 3-Oxododecanoyl-[acp] + NADPH + H+ (R04964, EC 1.1.1.100). Catalysed by 3-oxoacyl-[acyl-carrier protein] reductase: K3169_01455, fabG, K3169_20535, K3169_26425.
Step 19: (3R)-3-Hydroxydodecanoyl-[acyl-carrier protein] <=> trans-Dodec-2-enoyl-[acp]. (3R)-3-Hydroxydodecanoyl-[acyl-carrier protein] <=> trans-Dodec-2-enoyl-[acp] + H2O (R04965, EC 4.2.1.59). Catalysed by 3-hydroxyacyl-[acyl-carrier protein] dehydratase / trans-2-decenoyl-[acyl-carrier protein] isomerase: fabA; 3-hydroxyacyl-[acyl-carrier-protein] dehydratase: fabZ.
Step 20: trans-Dodec-2-enoyl-[acp] <=> Dodecanoyl-[acyl-carrier protein]. Dodecanoyl-[acyl-carrier protein] + NAD+ <=> trans-Dodec-2-enoyl-[acp] + NADH + H+ (R04724, EC 1.3.1.9). Catalysed by enoyl-[acyl-carrier protein] reductase I: fabI. Alternatively: Dodecanoyl-[acyl-carrier protein] + NADP+ <=> trans-Dodec-2-enoyl-[acp] + NADPH + H+ (R04725, EC 1.3.1.10). Catalysed by enoyl-[acyl-carrier protein] reductase I: fabI.
Step 21: Dodecanoyl-[acyl-carrier protein] + Malonyl-[acyl-carrier protein] <=> 3-Oxotetradecanoyl-[acp]. Dodecanoyl-[acyl-carrier protein] + Malonyl-[acyl-carrier protein] <=> 3-Oxotetradecanoyl-[acp] + CO2 + Acyl-carrier protein (R04726, EC 2.3.1.179, 2.3.1.41). Catalysed by 3-oxoacyl-[acyl-carrier-protein] synthase I: K3169_02940, fabB; 3-oxoacyl-[acyl-carrier-protein] synthase II: K3169_02925, fabF.
Step 22: 3-Oxotetradecanoyl-[acp] <=> (3R)-3-Hydroxytetradecanoyl-[acyl-carrier protein]. (3R)-3-Hydroxytetradecanoyl-[acyl-carrier protein] + NADP+ <=> 3-Oxotetradecanoyl-[acp] + NADPH + H+ (R04566, EC 1.1.1.100). Catalysed by 3-oxoacyl-[acyl-carrier protein] reductase: K3169_01455, fabG, K3169_20535, K3169_26425.
Step 23: (3R)-3-Hydroxytetradecanoyl-[acyl-carrier protein] <=> trans-Tetradec-2-enoyl-[acp]. (3R)-3-Hydroxytetradecanoyl-[acyl-carrier protein] <=> trans-Tetradec-2-enoyl-[acp] + H2O (R04568, EC 4.2.1.59). Catalysed by 3-hydroxyacyl-[acyl-carrier protein] dehydratase / trans-2-decenoyl-[acyl-carrier protein] isomerase: fabA; 3-hydroxyacyl-[acyl-carrier-protein] dehydratase: fabZ.
Step 24: trans-Tetradec-2-enoyl-[acp] <=> Tetradecanoyl-[acp]. Tetradecanoyl-[acp] + NAD+ <=> trans-Tetradec-2-enoyl-[acp] + NADH + H+ (R04966, EC 1.3.1.9). Catalysed by enoyl-[acyl-carrier protein] reductase I: fabI. Alternatively: Tetradecanoyl-[acp] + NADP+ <=> trans-Tetradec-2-enoyl-[acp] + NADPH + H+ (R04967, EC 1.3.1.10). Catalysed by enoyl-[acyl-carrier protein] reductase I: fabI.
Step 25: Tetradecanoyl-[acp] + Malonyl-[acyl-carrier protein] <=> 3-Oxohexadecanoyl-[acp]. Tetradecanoyl-[acp] + Malonyl-[acyl-carrier protein] <=> 3-Oxohexadecanoyl-[acp] + CO2 + Acyl-carrier protein (R04968, EC 2.3.1.179, 2.3.1.41). Catalysed by 3-oxoacyl-[acyl-carrier-protein] synthase I: K3169_02940, fabB; 3-oxoacyl-[acyl-carrier-protein] synthase II: K3169_02925, fabF.
Step 26: 3-Oxohexadecanoyl-[acp] <=> (3R)-3-Hydroxypalmitoyl-[acyl-carrier protein]. (3R)-3-Hydroxypalmitoyl-[acyl-carrier protein] + NADP+ <=> 3-Oxohexadecanoyl-[acp] + NADPH + H+ (R04543, EC 1.1.1.100). Catalysed by 3-oxoacyl-[acyl-carrier protein] reductase: K3169_01455, fabG, K3169_20535, K3169_26425.
Step 27: (3R)-3-Hydroxypalmitoyl-[acyl-carrier protein] <=> trans-Hexadec-2-enoyl-[acp]. (3R)-3-Hydroxypalmitoyl-[acyl-carrier protein] <=> trans-Hexadec-2-enoyl-[acp] + H2O (R04544, EC 4.2.1.59). Catalysed by 3-hydroxyacyl-[acyl-carrier protein] dehydratase / trans-2-decenoyl-[acyl-carrier protein] isomerase: fabA; 3-hydroxyacyl-[acyl-carrier-protein] dehydratase: fabZ.
Step 28: trans-Hexadec-2-enoyl-[acp] <=> Hexadecanoyl-[acp]. Hexadecanoyl-[acp] + NAD+ <=> trans-Hexadec-2-enoyl-[acp] + NADH + H+ (R04969, EC 1.3.1.9). Catalysed by enoyl-[acyl-carrier protein] reductase I: fabI. Alternatively: Hexadecanoyl-[acp] + NADP+ <=> trans-Hexadec-2-enoyl-[acp] + NADPH + H+ (R04970, EC 1.3.1.10). Catalysed by enoyl-[acyl-carrier protein] reductase I: fabI.

[Reaction sequence 2 (genes listed for only part of it)]
Step 1: Palmitoyl-CoA <=> trans-Hexadec-2-enoyl-CoA. Palmitoyl-CoA + FAD <=> trans-Hexadec-2-enoyl-CoA + FADH2 (R01279, EC 1.3.8.7, 1.3.99.-). Catalysed by acyl-CoA dehydrogenase: K3169_14600; acyl-CoA dehydrogenase: K3169_21545.
Step 2: trans-Hexadec-2-enoyl-CoA <=> (S)-3-Hydroxyhexadecanoyl-CoA. (S)-3-Hydroxyhexadecanoyl-CoA <=> trans-Hexadec-2-enoyl-CoA + H2O (R04738, EC 4.2.1.17). Catalysed by enoyl-CoA hydratase: K3169_16630; 3-hydroxyacyl-CoA dehydrogenase / enoyl-CoA hydratase / 3-hydroxybutyryl-CoA epimerase / enoyl-CoA isomerase: fadB (K3169_11725).
Step 3: (S)-3-Hydroxyhexadecanoyl-CoA <=> 3-Oxopalmitoyl-CoA. (S)-3-Hydroxyhexadecanoyl-CoA + NAD+ <=> 3-Oxopalmitoyl-CoA + NADH + H+ (R04737, EC 1.1.1.35). Catalysed by 3-hydroxyacyl-CoA dehydrogenase / enoyl-CoA hydratase / 3-hydroxybutyryl-CoA epimerase / enoyl-CoA isomerase: fadB.
Step 4: 3-Oxopalmitoyl-CoA <=> Tetradecanoyl-CoA + Acetyl-CoA. Tetradecanoyl-CoA + Acetyl-CoA <=> CoA + 3-Oxopalmitoyl-CoA (R03991, EC 2.3.1.16). Catalysed by acetyl-CoA acyltransferase: fadA (K3169_11730).
Step 5: Tetradecanoyl-CoA <=> trans-Tetradec-2-enoyl-CoA. Tetradecanoyl-CoA + FAD <=> trans-Tetradec-2-enoyl-CoA + FADH2 (R03990, EC 1.3.8.7, 1.3.99.-). Catalysed by acyl-CoA dehydrogenase: K3169_14600; acyl-CoA dehydrogenase: K3169_21545.
Step 6: trans-Tetradec-2-enoyl-CoA <=> (S)-3-Hydroxytetradecanoyl-CoA. (S)-3-Hydroxytetradecanoyl-CoA <=> trans-Tetradec-2-enoyl-CoA + H2O (R04740, EC 4.2.1.17). Catalysed by enoyl-CoA hydratase: K3169_16630; 3-hydroxyacyl-CoA dehydrogenase / enoyl-CoA hydratase / 3-hydroxybutyryl-CoA epimerase / enoyl-CoA isomerase: fadB.
Step 7: (S)-3-Hydroxytetradecanoyl-CoA <=> 3-Oxotetradecanoyl-CoA. (S)-3-Hydroxytetradecanoyl-CoA + NAD+ <=> 3-Oxotetradecanoyl-CoA + NADH (R04739, EC 1.1.1.35). Catalysed by 3-hydroxyacyl-CoA dehydrogenase / enoyl-CoA hydratase / 3-hydroxybutyryl-CoA epimerase / enoyl-CoA isomerase: fadB.
Step 8: 3-Oxotetradecanoyl-CoA <=> Lauroyl-CoA + Acetyl-CoA. Lauroyl-CoA + Acetyl-CoA <=> CoA + 3-Oxotetradecanoyl-CoA (R03858, EC 2.3.1.16). Catalysed by acetyl-CoA acyltransferase: fadA.
Step 9: Lauroyl-CoA <=> 2-trans-Dodecenoyl-CoA. Lauroyl-CoA + FAD <=> 2-trans-Dodecenoyl-CoA + FADH2 (R03857, EC 1.3.8.7, 1.3.99.-). Catalysed by acyl-CoA dehydrogenase: K3169_14600; acyl-CoA dehydrogenase: K3169_21545.
Step 10: 2-trans-Dodecenoyl-CoA <=> (S)-3-Hydroxydodecanoyl-CoA. (S)-3-Hydroxydodecanoyl-CoA <=> 2-trans-Dodecenoyl-CoA + H2O (R04170, EC 4.2.1.17). Catalysed by enoyl-CoA hydratase: K3169_16630; 3-hydroxyacyl-CoA dehydrogenase / enoyl-CoA hydratase / 3-hydroxybutyryl-CoA epimerase / enoyl-CoA isomerase: fadB.
Step 11: (S)-3-Hydroxydodecanoyl-CoA <=> 3-Oxododecanoyl-CoA. (S)-3-Hydroxydodecanoyl-CoA + NAD+ <=> 3-Oxododecanoyl-CoA + NADH + H+ (R04741, EC 1.1.1.35). Catalysed by 3-hydroxyacyl-CoA dehydrogenase / enoyl-CoA hydratase / 3-hydroxybutyryl-CoA epimerase / enoyl-CoA isomerase: fadB.
Step 12: 3-Oxododecanoyl-CoA <=> Decanoyl-CoA + Acetyl-CoA. Decanoyl-CoA + Acetyl-CoA <=> CoA + 3-Oxododecanoyl-CoA (R04742, EC 2.3.1.16). Catalysed by acetyl-CoA acyltransferase: fadA.
Step 13: Decanoyl-CoA <=> trans-Dec-2-enoyl-CoA. Decanoyl-CoA + FAD <=> trans-Dec-2-enoyl-CoA + FADH2 (R04754, EC 1.3.8.7, 1.3.99.-). Catalysed by acyl-CoA dehydrogenase: K3169_14600; acyl-CoA dehydrogenase: K3169_21545.
Step 14: trans-Dec-2-enoyl-CoA <=> (S)-Hydroxydecanoyl-CoA. (S)-Hydroxydecanoyl-CoA <=> trans-Dec-2-enoyl-CoA + H2O (R04744, EC 4.2.1.17). Catalysed by enoyl-CoA hydratase: K3169_16630; 3-hydroxyacyl-CoA dehydrogenase / enoyl-CoA hydratase / 3-hydroxybutyryl-CoA epimerase / enoyl-CoA isomerase: fadB.
Step 15: (S)-Hydroxydecanoyl-CoA <=> 3-Oxodecanoyl-CoA. Reaction R04743. No gene is listed for this step.
Step 16: 3-Oxodecanoyl-CoA <=> Octanoyl-CoA + Acetyl-CoA. Octanoyl-CoA + Acetyl-CoA <=> CoA + 3-Oxodecanoyl-CoA (R03778, EC 2.3.1.16). Catalysed by acetyl-CoA acyltransferase: fadA.
Step 17: Octanoyl-CoA <=> trans-Oct-2-enoyl-CoA. Octanoyl-CoA + FAD <=> trans-Oct-2-enoyl-CoA + FADH2 (R03777, EC 1.3.8.7, 1.3.99.-). Catalysed by acyl-CoA dehydrogenase: K3169_14600; acyl-CoA dehydrogenase: K3169_21545.
Step 18: trans-Oct-2-enoyl-CoA <=> (S)-3-Hydroxyoctanoyl-CoA. (S)-3-Hydroxyoctanoyl-CoA <=> trans-Oct-2-enoyl-CoA + H2O (R04746, EC 4.2.1.17). Catalysed by enoyl-CoA hydratase: K3169_16630; 3-hydroxyacyl-CoA dehydrogenase / enoyl-CoA hydratase / 3-hydroxybutyryl-CoA epimerase / enoyl-CoA isomerase: fadB.
Step 19: (S)-3-Hydroxyoctanoyl-CoA <=> 3-Oxooctanoyl-CoA. (S)-3-Hydroxyoctanoyl-CoA + NAD+ <=> 3-Oxooctanoyl-CoA + NADH + H+ (R04745, EC 1.1.1.35). Catalysed by 3-hydroxyacyl-CoA dehydrogenase / enoyl-CoA hydratase / 3-hydroxybutyryl-CoA epimerase / enoyl-CoA isomerase: fadB.
Step 20: 3-Oxooctanoyl-CoA <=> Hexanoyl-CoA + Acetyl-CoA. Hexanoyl-CoA + Acetyl-CoA <=> CoA + 3-Oxooctanoyl-CoA (R04747, EC 2.3.1.16). Catalysed by acetyl-CoA acyltransferase: fadA.
Step 21: Hexanoyl-CoA <=> trans-Hex-2-enoyl-CoA. Hexanoyl-CoA + FAD <=> trans-Hex-2-enoyl-CoA + FADH2 (R04751, EC 1.3.8.7, 1.3.99.-). Catalysed by acyl-CoA dehydrogenase: K3169_14600; acyl-CoA dehydrogenase: K3169_21545.
Step 22: trans-Hex-2-enoyl-CoA <=> (S)-Hydroxyhexanoyl-CoA. (S)-Hydroxyhexanoyl-CoA <=> trans-Hex-2-enoyl-CoA + H2O (R04749, EC 4.2.1.17). Catalysed by enoyl-CoA hydratase: K3169_16630; 3-hydroxyacyl-CoA dehydrogenase / enoyl-CoA hydratase / 3-hydroxybutyryl-CoA epimerase / enoyl-CoA isomerase: fadB.
Step 23: (S)-Hydroxyhexanoyl-CoA <=> 3-Oxohexanoyl-CoA. (S)-Hydroxyhexanoyl-CoA + NAD+ <=> 3-Oxohexanoyl-CoA + NADH + H+ (R04748, EC 1.1.1.35). Catalysed by 3-hydroxyacyl-CoA dehydrogenase / enoyl-CoA hydratase / 3-hydroxybutyryl-CoA epimerase / enoyl-CoA isomerase: fadB.
Step 24: 3-Oxohexanoyl-CoA <=> Butanoyl-CoA + Acetyl-CoA. Acetyl-CoA + Butanoyl-CoA <=> CoA + 3-Oxohexanoyl-CoA (R01177, EC 2.3.1.16, 2.3.1.9). Catalysed by acetyl-CoA C-acetyltransferase: K3169_16635, K3169_25180, K3169_26420; acetyl-CoA acyltransferase: fadA.
Step 25: Butanoyl-CoA <=> Crotonoyl-CoA. Butanoyl-CoA + FAD <=> FADH2 + Crotonoyl-CoA (R01175, EC 1.3.8.7, 1.3.99.-). Catalysed by acyl-CoA dehydrogenase: K3169_14600; acyl-CoA dehydrogenase: K3169_21545.
Step 26: Crotonoyl-CoA <=> (S)-3-Hydroxybutanoyl-CoA. (S)-3-Hydroxybutanoyl-CoA <=> Crotonoyl-CoA + H2O (R03026, EC 4.2.1.17). Catalysed by enoyl-CoA hydratase: K3169_16630; 3-hydroxyacyl-CoA dehydrogenase / enoyl-CoA hydratase / 3-hydroxybutyryl-CoA epimerase / enoyl-CoA isomerase: fadB.
Step 27: (S)-3-Hydroxybutanoyl-CoA <=> Acetoacetyl-CoA. (S)-3-Hydroxybutanoyl-CoA + NAD+ <=> Acetoacetyl-CoA + NADH + H+ (R01975, EC 1.1.1.35). Catalysed by 3-hydroxyacyl-CoA dehydrogenase / enoyl-CoA hydratase / 3-hydroxybutyryl-CoA epimerase / enoyl-CoA isomerase: fadB.
Step 28: Acetoacetyl-CoA <=> Acetyl-CoA. 2 Acetyl-CoA <=> CoA + Acetoacetyl-CoA (R00238, EC 2.3.1.16, 2.3.1.9). Catalysed by acetyl-CoA C-acetyltransferase: K3169_16635, K3169_25180, K3169_26420; acetyl-CoA acyltransferase: fadA.

[Reaction sequence 3]
Step 1: Acetyl-CoA + Oxaloacetate <=> Citrate. Citrate + CoA <=> Acetyl-CoA + H2O + Oxaloacetate (R00351, EC 2.3.3.1, 2.3.3.5). Catalysed by citrate synthase: gltA (K3169_18760); 2-methylcitrate synthase: prpC (K3169_12325).
Step 2: Citrate <=> Isocitrate. Citrate <=> cis-Aconitate + H2O (R01325, EC 4.2.1.3). Catalysed by aconitate hydratase 2 / 2-methylisocitrate dehydratase: acnB (K3169_09930); aconitate hydratase A / 2-methylisocitrate dehydratase: acnA (K3169_10915). Then: Isocitrate <=> cis-Aconitate + H2O (R01900, EC 4.2.1.3). Catalysed by aconitate hydratase 2 / 2-methylisocitrate dehydratase: acnB; aconitate hydratase A / 2-methylisocitrate dehydratase: acnA. Alternatively: Citrate <=> Isocitrate (R01324, EC 4.2.1.3). Catalysed by aconitate hydratase 2 / 2-methylisocitrate dehydratase: acnB; aconitate hydratase A / 2-methylisocitrate dehydratase: acnA.
Step 3: Isocitrate <=> 2-Oxoglutarate. Isocitrate + NADP+ <=> Oxalosuccinate + NADPH + H+ (R01899, EC 1.1.1.42). Catalysed by isocitrate dehydrogenase: K3169_19860. Then: Oxalosuccinate <=> 2-Oxoglutarate + CO2 (R00268, EC 1.1.1.42). Catalysed by isocitrate dehydrogenase: K3169_19860. Alternatively: Isocitrate + NADP+ <=> 2-Oxoglutarate + CO2 + NADPH + H+ (R00267, EC 1.1.1.42). Catalysed by isocitrate dehydrogenase: K3169_19860.
Step 4: 2-Oxoglutarate + Enzyme N6-(lipoyl)lysine => [Dihydrolipoyllysine-residue succinyltransferase] S-succinyldihydrolipoyllysine. 2-Oxoglutarate + Thiamin diphosphate <=> 3-Carboxy-1-hydroxypropyl-ThPP + CO2 (R00621, EC 1.2.4.2). Catalysed by 2-oxoglutarate dehydrogenase E1 component: K3169_18735. Then: 3-Carboxy-1-hydroxypropyl-ThPP + Enzyme N6-(lipoyl)lysine <=> [Dihydrolipoyllysine-residue succinyltransferase] S-succinyldihydrolipoyllysine + Thiamin diphosphate (R03316, EC 1.2.4.2). Catalysed by 2-oxoglutarate dehydrogenase E1 component: K3169_18735. Alternatively: 2-Oxoglutarate + Enzyme N6-(lipoyl)lysine <=> [Dihydrolipoyllysine-residue succinyltransferase] S-succinyldihydrolipoyllysine + CO2 (R01700, EC 1.2.4.2). Catalysed by 2-oxoglutarate dehydrogenase E1 component: K3169_18735.
Step 5: [Dihydrolipoyllysine-residue succinyltransferase] S-succinyldihydrolipoyllysine => Succinyl-CoA + Enzyme N6-(dihydrolipoyl)lysine. Succinyl-CoA + Enzyme N6-(dihydrolipoyl)lysine <=> CoA + [Dihydrolipoyllysine-residue succinyltransferase] S-succinyldihydrolipoyllysine (R02570, EC 2.3.1.61). Catalysed by 2-oxoglutarate dehydrogenase E2 component (dihydrolipoamide succinyltransferase): odhB (K3169_18730).
Step 6: Enzyme N6-(dihydrolipoyl)lysine <=> Enzyme N6-(lipoyl)lysine. Enzyme N6-(dihydrolipoyl)lysine + NAD+ <=> Enzyme N6-(lipoyl)lysine + NADH + H+ (R07618, EC 1.8.1.4). Catalysed by dihydrolipoyl dehydrogenase: lpdA (K3169_18725), lpdA (K3169_28985).
Step 7: Succinyl-CoA <=> Succinate. ATP + Succinate + CoA <=> ADP + Orthophosphate + Succinyl-CoA (R00405, EC 6.2.1.5). Catalysed by succinyl-CoA synthetase alpha subunit: sucD (K3169_18715); succinyl-CoA synthetase beta subunit: sucC (K3169_18720). Alternatively: Succinyl-CoA + Acetate <=> Acetyl-CoA + Succinate (R10343, EC 2.8.3.18). Catalysed by succinyl-CoA:acetate CoA-transferase: K3169_28525.
Step 8: Succinate <=> Fumarate. Quinone + Succinate <=> Hydroquinone + Fumarate (R02164, EC 1.3.5.1). Catalysed by succinate dehydrogenase flavoprotein subunit: sdhA (K3169_18745); succinate dehydrogenase iron-sulfur subunit: K3169_18740; succinate dehydrogenase cytochrome b subunit: sdhC (K3169_18755); succinate dehydrogenase membrane anchor subunit: sdhD (K3169_18750).
Step 9: Fumarate <=> (S)-Malate. (S)-Malate <=> Fumarate + H2O (R01082, EC 4.2.1.2). Catalysed by fumarate hydratase, class I: K3169_06000; fumarate hydratase, class II: K3169_05340, K3169_22245.
Step 10: (S)-Malate <=> Oxaloacetate. (S)-Malate + Quinone <=> Oxaloacetate + Hydroquinone (R00361, EC 1.1.5.4). Catalysed by malate dehydrogenase (quinone): mqo (K3169_13080), mqo (K3169_24095).

[Reaction sequence 4]
Step 1: 5-Phospho-alpha-D-ribose 1-diphosphate + L-Glutamine <=> 5-Phosphoribosylamine. 5-Phosphoribosylamine + Diphosphate + L-Glutamate <=> L-Glutamine + 5-Phospho-alpha-D-ribose 1-diphosphate + H2O (R01072, EC 2.4.2.14). Catalysed by amidophosphoribosyltransferase: purF (K3169_09335).
Step 2: 5-Phosphoribosylamine <=> 5'-Phosphoribosylglycinamide. ATP + 5-Phosphoribosylamine + Glycine <=> ADP + Orthophosphate + 5'-Phosphoribosylglycinamide (R04144, EC 6.3.4.13). Catalysed by phosphoribosylamine---glycine ligase: purD (K3169_04080).
Step 3: 5'-Phosphoribosylglycinamide <=> 5'-Phosphoribosyl-N-formylglycinamide. 10-Formyltetrahydrofolate + 5'-Phosphoribosylglycinamide <=> Tetrahydrofolate + 5'-Phosphoribosyl-N-formylglycinamide (R04325, EC 2.1.2.2). Catalysed by phosphoribosylglycinamide formyltransferase 1: purN (K3169_22405). Alternatively: Formate + ATP + 5'-Phosphoribosylglycinamide <=> ADP + Orthophosphate + 5'-Phosphoribosyl-N-formylglycinamide (R06974, EC 6.3.1.21). Catalysed by phosphoribosylglycinamide formyltransferase 2: purT (K3169_07635).
Step 4: 5'-Phosphoribosyl-N-formylglycinamide <=> 2-(Formamido)-N1-(5'-phosphoribosyl)acetamidine. ATP + 5'-Phosphoribosyl-N-formylglycinamide + L-Glutamine + H2O <=> ADP + Orthophosphate + 2-(Formamido)-N1-(5'-phosphoribosyl)acetamidine + L-Glutamate (R04463, EC 6.3.5.3). Catalysed by phosphoribosylformylglycinamidine synthase: purL (K3169_07595).
Step 5: 2-(Formamido)-N1-(5'-phosphoribosyl)acetamidine <=> Aminoimidazole ribotide. ATP + 2-(Formamido)-N1-(5'-phosphoribosyl)acetamidine <=> ADP + Orthophosphate + Aminoimidazole ribotide (R04208, EC 6.3.3.1). Catalysed by phosphoribosylformylglycinamidine cyclo-ligase: purM (K3169_22400).
Step 6: Aminoimidazole ribotide <=> 5-Carboxyamino-1-(5-phospho-D-ribosyl)imidazole. ATP + Aminoimidazole ribotide + HCO3- <=> ADP + Orthophosphate + 5-Carboxyamino-1-(5-phospho-D-ribosyl)imidazole (R07404, EC 6.3.4.18). Catalysed by 5-(carboxyamino)imidazole ribonucleotide synthase: K3169_28720.
Step 7: 5-Carboxyamino-1-(5-phospho-D-ribosyl)imidazole <=> 1-(5-Phospho-D-ribosyl)-5-amino-4-imidazolecarboxylate (R07405, EC 5.4.99.18). Catalysed by 5-(carboxyamino)imidazole ribonucleotide mutase: purE (K3169_28725).
Step 8: 1-(5-Phospho-D-ribosyl)-5-amino-4-imidazolecarboxylate <=> 1-(5'-Phosphoribosyl)-5-amino-4-(N-succinocarboxamide)-imidazole. ATP + 1-(5-Phospho-D-ribosyl)-5-amino-4-imidazolecarboxylate + L-Aspartate <=> ADP + Orthophosphate + 1-(5'-Phosphoribosyl)-5-amino-4-(N-succinocarboxamide)-imidazole (R04591, EC 6.3.2.6). Catalysed by phosphoribosylaminoimidazole-succinocarboxamide synthase: K3169_08500.
Step 9: 1-(5'-Phosphoribosyl)-5-amino-4-(N-succinocarboxamide)-imidazole <=> 1-(5'-Phosphoribosyl)-5-amino-4-imidazolecarboxamide. 1-(5'-Phosphoribosyl)-5-amino-4-(N-succinocarboxamide)-imidazole <=> Fumarate + 1-(5'-Phosphoribosyl)-5-amino-4-imidazolecarboxamide (R04559, EC 4.3.2.2). Catalysed by adenylosuccinate lyase: purB (K3169_19880).
Step 10: 1-(5'-Phosphoribosyl)-5-amino-4-imidazolecarboxamide <=> 1-(5'-Phosphoribosyl)-5-formamido-4-imidazolecarboxamide. 10-Formyltetrahydrofolate + 1-(5'-Phosphoribosyl)-5-amino-4-imidazolecarboxamide <=> Tetrahydrofolate + 1-(5'-Phosphoribosyl)-5-formamido-4-imidazolecarboxamide (R04560, EC 2.1.2.3). Catalysed by phosphoribosylaminoimidazolecarboxamide formyltransferase / IMP cyclohydrolase: purH (K3169_04085).
Step 11: 1-(5'-Phosphoribosyl)-5-formamido-4-imidazolecarboxamide <=> IMP. IMP + H2O <=> 1-(5'-Phosphoribosyl)-5-formamido-4-imidazolecarboxamide (R01127, EC 3.5.4.10). Catalysed by phosphoribosylaminoimidazolecarboxamide formyltransferase / IMP cyclohydrolase: purH.

[Reaction sequence 5]
Step 1: beta-D-Glucose 6-phosphate <=> D-Glucono-1,5-lactone 6-phosphate. beta-D-Glucose 6-phosphate + NADP+ <=> D-Glucono-1,5-lactone 6-phosphate + NADPH + H+ (R02736, EC 1.1.1.363, 1.1.1.49). Catalysed by glucose-6-phosphate 1-dehydrogenase: zwf (K3169_07075), zwf (K3169_16465). Alternatively: beta-D-Glucose 6-phosphate + NAD+ <=> D-Glucono-1,5-lactone 6-phosphate + NADH + H+ (R10907, EC 1.1.1.363). Catalysed by glucose-6-phosphate 1-dehydrogenase: zwf.
Step 2: D-Glucono-1,5-lactone 6-phosphate <=> 6-Phospho-D-gluconate. D-Glucono-1,5-lactone 6-phosphate + H2O <=> 6-Phospho-D-gluconate (R02035, EC 3.1.1.31). Catalysed by 6-phosphogluconolactonase: pgl (K3169_07080); 6-phosphogluconolactonase: K3169_09855, K3169_13760.
Step 3: 6-Phospho-D-gluconate <=> D-Ribulose 5-phosphate. 6-Phospho-D-gluconate + NADP+ <=> D-Ribulose 5-phosphate + CO2 + NADPH + H+ (R01528, EC 1.1.1.44). Catalysed by 6-phosphogluconate dehydrogenase: gnd (K3169_16470). Alternatively: 6-Phospho-D-gluconate + NAD+ <=> D-Ribulose 5-phosphate + CO2 + NADH + H+ (R10221, EC 1.1.1.343). Catalysed by 6-phosphogluconate dehydrogenase: gnd.
Step 4: D-Ribulose 5-phosphate <=> D-Xylulose 5-phosphate (R01529, EC 5.1.3.1). Catalysed by ribulose-phosphate 3-epimerase: rpe (K3169_27430).
Step 5: From the product of step 3: D-Ribulose 5-phosphate <=> D-Ribose 5-phosphate. D-Ribose 5-phosphate <=> D-Ribulose 5-phosphate (R01056, EC 5.3.1.6). Catalysed by ribose 5-phosphate isomerase A: rpiA (K3169_02280).
Step 6: D-Ribose 5-phosphate + D-Xylulose 5-phosphate <=> Sedoheptulose 7-phosphate + D-Glyceraldehyde 3-phosphate. Sedoheptulose 7-phosphate + D-Glyceraldehyde 3-phosphate <=> D-Ribose 5-phosphate + D-Xylulose 5-phosphate (R01641, EC 2.2.1.1). Catalysed by transketolase: tkt (K3169_01950), K3169_19570, K3169_19575, tkt (K3169_28785).
Step 7: Sedoheptulose 7-phosphate + D-Glyceraldehyde 3-phosphate <=> D-Erythrose 4-phosphate + D-Fructose 6-phosphate (R08575, EC 2.2.1.2). Catalysed by transaldolase: tal (K3169_11880).
Step 8: D-Erythrose 4-phosphate + D-Xylulose 5-phosphate <=> D-Fructose 6-phosphate + D-Glyceraldehyde 3-phosphate. D-Fructose 6-phosphate + D-Glyceraldehyde 3-phosphate <=> D-Erythrose 4-phosphate + D-Xylulose 5-phosphate (R01067, EC 2.2.1.1). Catalysed by transketolase: tkt, K3169_19570, K3169_19575.
Step 9: D-Fructose 6-phosphate <=> alpha-D-Glucose 6-phosphate. alpha-D-Glucose 6-phosphate <=> D-Fructose 6-phosphate (R13199, EC 5.3.1.9). Catalysed by glucose-6-phosphate isomerase: pgi (K3169_25165).
Step 10: alpha-D-Glucose 6-phosphate <=> beta-D-Glucose 6-phosphate (R02739, EC 5.1.3.15, 5.3.1.9). Catalysed by glucose-6-phosphate 1-epimerase: K3169_28705; glucose-6-phosphate isomerase: pgi.

[Reaction sequence 6]
Step 1: Pyruvate <=> (S)-2-Acetolactate. (S)-2-Acetolactate + CO2 <=> 2 Pyruvate (R00226, EC 2.2.1.6). Catalysed by acetolactate synthase I/II/III large subunit: K3169_25060; acetolactate synthase I/III small subunit: ilvN (K3169_25055).
Step 2: (S)-2-Acetolactate <=> 3-Hydroxy-3-methyl-2-oxobutanoic acid (R05071, EC 1.1.1.86). Catalysed by ketol-acid reductoisomerase: ilvC (K3169_25050).
Step 3: 3-Hydroxy-3-methyl-2-oxobutanoic acid => (R)-2,3-Dihydroxy-3-methylbutanoate. (R)-2,3-Dihydroxy-3-methylbutanoate + NADP+ <=> 3-Hydroxy-3-methyl-2-oxobutanoic acid + NADPH + H+ (R04440, EC 1.1.1.86). Catalysed by ketol-acid reductoisomerase: ilvC.
Alternative to steps 2-3: (S)-2-Acetolactate => (R)-2,3-Dihydroxy-3-methylbutanoate. (R)-2,3-Dihydroxy-3-methylbutanoate + NADP+ <=> (S)-2-Acetolactate + NADPH + H+ (R04439, EC 1.1.1.86). Catalysed by ketol-acid reductoisomerase: ilvC.
Step 4: (R)-2,3-Dihydroxy-3-methylbutanoate <=> 3-Methyl-2-oxobutanoic acid. (R)-2,3-Dihydroxy-3-methylbutanoate <=> 3-Methyl-2-oxobutanoic acid + H2O (R04441, EC 4.2.1.9). Catalysed by dihydroxy-acid dehydratase: ilvD (K3169_01535).
Step 5: 3-Methyl-2-oxobutanoic acid <=> L-Valine. L-Valine + 2-Oxoglutarate <=> 3-Methyl-2-oxobutanoic acid + L-Glutamate (R01214, EC 2.6.1.42). Catalysed by branched-chain amino acid aminotransferase: K3169_07235, K3169_17305.
Step 6: New starting compound: 2-Oxobutanoate <=> (S)-2-Aceto-2-hydroxybutanoate. Pyruvate + 2-Oxobutanoate <=> (S)-2-Aceto-2-hydroxybutanoate + CO2 (R08648, EC 2.2.1.6). Catalysed by acetolactate synthase I/II/III large subunit: K3169_25060; acetolactate synthase I/III small subunit: ilvN.
Step 7: (S)-2-Aceto-2-hydroxybutanoate <=> (R)-3-Hydroxy-3-methyl-2-oxopentanoate (R05069, EC 1.1.1.86). Catalysed by ketol-acid reductoisomerase: ilvC.
Step 8: (R)-3-Hydroxy-3-methyl-2-oxopentanoate => (R)-2,3-Dihydroxy-3-methylpentanoate. (R)-2,3-Dihydroxy-3-methylpentanoate + NADP+ <=> (R)-3-Hydroxy-3-methyl-2-oxopentanoate + NADPH + H+ (R05068, EC 1.1.1.86). Catalysed by ketol-acid reductoisomerase: ilvC.

This pathway is Metabolic pathways - Pseudomonas phytophila.
KEGG pathway ppao01100
Class: Pathway map
